Glycerophospholipid metabolism in Pseudomonas fluorescens PfO-1 (part 1 of 2)
Subsystem of AGORA 1.03 Pseudomonas fluorescens PfO-1, a genome-scale metabolic model of Pseudomonas fluorescens PfO-1. It holds 182 reactions and 27 genes.

reaction | equation | compartment | EC | gene rule | PMID
S-adenosylhomocysteine nucleosidase | S-Adenosyl-L-homocysteine + H2O -> Adenine + S-Ribosyl-L-homocysteine | cytosol | 3.2.2.9 | - | -
14-methyl-hexa-decanoyl-ACP[acyl-carrier-protein] transferase | 14-methyl-hexa-decanoyl-ACP + CoA <-> acyl carrier protein + fa12coa,Anteiso-C17:0 CoA Anteisoheptadecanoyl-CoA | cytosol | - | g.353.peg.4223 or g.353.peg.3600 | -
2-methylbutanoyl-CoA[acyl-carrier-protein] transferase | 2-methylbutanoyl-CoA(4-) + acyl carrier protein <-> 2-methylbutanoyl-ACP,2-methylbutyryl-ACP + CoA | cytosol | - | g.353.peg.3600 or g.353.peg.4223 | -
12-methyl-tetra-decanoyl-ACP[acyl-carrier-protein] transferase | 12-methyl-tetra-decanoyl-ACP + CoA <-> acyl carrier protein + fa4coa,Anteiso-C15:0 CoA Anteisopentadecanoyl-CoA | cytosol | - | g.353.peg.3600 or g.353.peg.4223 | -
2-methylpropionyl-CoA[acyl-carrier-protein] transferase | acyl carrier protein + isobutyryl-CoA(4-) <-> 2-methylpropionyl-ACP,isobutyryl-ACP + CoA | cytosol | - | g.353.peg.4223 or g.353.peg.3600 | -
14-methyl-pentadecanoyl-ACP[acyl-carrier-protein] transferase | 14-methyl-pentadecanoyl-ACP + CoA <-> acyl carrier protein + fa6coa,Iso-C16:0 CoA Isohexadecanoyl-CoA | cytosol | - | g.353.peg.3600 or g.353.peg.4223 | -
15-methyl-hexa-decanoyl-ACP[acyl-carrier-protein] transferase | 15-methyl-hexa-decanoyl-ACP + CoA <-> acyl carrier protein + fa11coa, Iso-C17:0 CoA Isoheptadecanoyl-CoA | cytosol | - | g.353.peg.4223 or g.353.peg.3600 | -
13-methyl-tetra-decanoyl-ACP[acyl-carrier-protein] transferase | 13-methyl-tetra-decanoyl-ACP + CoA <-> acyl carrier protein + fa3coa,Iso-C15:0 CoA Isopentadecanoyl-CoA | cytosol | - | g.353.peg.4223 or g.353.peg.3600 | -
12-methyl-tridecanoyl-ACP[acyl-carrier-protein] transferase | 12-methyl-tridecanoyl-ACP + CoA <-> acyl carrier protein + fa1coa,Iso-C14:0 CoA Isotetradecanoyl-CoA | cytosol | - | g.353.peg.4223 or g.353.peg.3600 | -
3-methylbutanoyl-CoA[acyl-carrier-protein] transferase | acyl carrier protein + Isovaleryl-CoA <-> 3-methylbutanoyl-ACP,isovaleryl-ACP + CoA | cytosol | - | g.353.peg.3600 or g.353.peg.4223 | -
hexadecanoyl-ACP[acyl-carrier-protein] transferase | CoA + Palmitoyl-ACP (n-C16:0ACP) <-> acyl carrier protein + Palmitoyl-CoA (n-C16:0CoA) | cytosol | - | g.353.peg.4223 or g.353.peg.3600 | -
stearyl-ACP[acyl-carrier-protein] transferase | CoA + Octadecanoyl-ACP (n-C18:0ACP) <-> acyl carrier protein + Stearoyl-CoA (n-C18:0CoA) | cytosol | - | g.353.peg.4223 or g.353.peg.3600 | -
tetradecanoyl-ACP[acyl-carrier-protein] transferase | CoA + Myristoyl-ACP (n-C14:0ACP) <-> acyl carrier protein + Tetradecanoyl-CoA (n-C14:0CoA) | cytosol | - | g.353.peg.3600 or g.353.peg.4223 | -
myristoyl-1-acylglycerol-3-phosphate O-acyltransferase | 1-tetradecanoyl-sn-glycerol 3-phosphate + Tetradecanoyl-CoA (n-C14:0CoA) -> CoA + 1,2-ditetradecanoyl-sn-glycerol 3-phosphate | cytosol | - | g.353.peg.5138 or g.353.peg.663 or g.353.peg.818 | -
CDP-diacylglycerol synthetase (n-C14:0) | CTP + H+ + 1,2-ditetradecanoyl-sn-glycerol 3-phosphate -> CDP-1,2-ditetradecanoylglycerol + Diphosphate | cytosol | 2.7.7.41 | g.353.peg.693 | -
Phosphatidylglycerol synthase (n-C14:0) | CDP-1,2-ditetradecanoylglycerol + Glycerol 3-phosphate -> CMP + H+ + Phosphatidylglycerophosphate (ditetradecanoyl, n-C14:0) | cytosol | - | g.353.peg.2305 | -
phosphatidylglycerol phosphate phosphatase (n-C14:0) | H2O + Phosphatidylglycerophosphate (ditetradecanoyl, n-C14:0) -> Phosphatidylglycerol (ditetradecanoyl, n-C14:0) + phosphate | cytosol | - | g.353.peg.4369 | -
myristoyl-cardiolipin synthase | 2 Phosphatidylglycerol (ditetradecanoyl, n-C14:0) <-> cardiolipin (tetratetradecanoyl, n-C14:0) + Glycerol | cytosol | - | g.353.peg.5148 or g.353.peg.5651 or g.353.peg.4099 or g.353.peg.5479 | -
palmitoyl-cardiolipin synthase | 2 Phosphatidylglycerol (dihexadecanoyl, n-C16:0) <-> cardiolipin (tetrahexadecanoyl, n-C16:0) + Glycerol | cytosol | - | g.353.peg.5148 or g.353.peg.5651 or g.353.peg.5479 or g.353.peg.4099 | -
stearoyl-cardiolipin synthase | 2 Phosphatidylglycerol (dioctadecanoyl, n-C18:0) <-> cardiolipin (tetraoctadecanoyl, n-C18:0) + Glycerol | cytosol | - | g.353.peg.5651 or g.353.peg.5148 or g.353.peg.5479 or g.353.peg.4099 | -
anteisopentadecanoyl-cardiolipin synthase | 2 Phosphatidylglycerol (12-methyl-tetradecanoyl, anteiso-C15) <-> cardiolipin (12-methyl-tetradecanoyl, anteiso-C15) + Glycerol | cytosol | - | g.353.peg.5479 or g.353.peg.4099 or g.353.peg.5148 or g.353.peg.5651 | -
anteisoheptadecanoyl-cardiolipin synthase | 2 Phosphatidylglycerol (14-methyl-hexadecanoyl, anteiso-C17) <-> cardiolipin (14-methyl-hexadecanoyl, anteiso-C17) + Glycerol | cytosol | - | g.353.peg.5148 or g.353.peg.5651 or g.353.peg.5479 or g.353.peg.4099 | -
isotetradecanoyl-cardiolipin synthase | 2 Phosphatidylglycerol (12-methyltridecanoyl, iso-C14) <-> cardiolipin (12-methyl-tridecanoyl, iso-C14) + Glycerol | cytosol | - | g.353.peg.5651 or g.353.peg.5148 or g.353.peg.4099 or g.353.peg.5479 | -
isopentadecanoyl-cardiolipin synthase | 2 Phosphatidylglycerol (13-methyltetradecanoyl, iso-C15) <-> cardiolipin (13-methyl-tetradecanoyl, iso-C15) + Glycerol | cytosol | - | g.353.peg.5651 or g.353.peg.5148 or g.353.peg.5479 or g.353.peg.4099 | -
isohexadecanoyl-cardiolipin synthase | 2 Phosphatidylglycerol (14-methylpentadecanoyl, iso-C16) <-> cardiolipin (14-methyl-pentadecanoyl, iso-C16) + Glycerol | cytosol | - | g.353.peg.5479 or g.353.peg.4099 or g.353.peg.5651 or g.353.peg.5148 | -
isoheptadecanoyl-cardiolipin synthase | 2 Phosphatidylglycerol (15-methyl-hexadecanoyl, iso-C17) <-> cardiolipin (15-methyl-hexadecanoyl, iso-C17) + Glycerol | cytosol | - | g.353.peg.5479 or g.353.peg.4099 or g.353.peg.5651 or g.353.peg.5148 | -
Glycerol Kinase | ATP + Glycerol -> ADP + Glycerol 3-phosphate + H+ | cytosol | 2.7.1.30 | g.353.peg.5627 | -
glycerol-3-phosphate acyltransferase (C12:0) | Dodecanoyl-ACP (n-C12:0ACP) + Glycerol 3-phosphate -> 1-acyl-sn-glycerol 3-phosphate(2-) + acyl carrier protein | cytosol | 2.3.1.15 | g.353.peg.955 or (g.353.peg.3426 and g.353.peg.3945) | -
1-tetradecanoyl-sn-glycerol 3-phosphate O-acyltransferase (n-C12:0) | 1-acyl-sn-glycerol 3-phosphate(2-) + Dodecanoyl-ACP (n-C12:0ACP) -> acyl carrier protein + 1,2-didodecanoyl-sn-glycerol 3-phosphate | cytosol | 2.3.1.51 | g.353.peg.818 or g.353.peg.663 or g.353.peg.5138 | -
CDP-diacylglycerol synthetase (n-C12:0) | CTP + H+ + 1,2-didodecanoyl-sn-glycerol 3-phosphate -> CDP-1,2-didodecanoylglycerol + Diphosphate | cytosol | 2.7.7.41 | g.353.peg.693 | -
Phosphatidylglycerol synthase (n-C12:0) | CDP-1,2-didodecanoylglycerol + Glycerol 3-phosphate -> CMP + H+ + Phosphatidylglycerophosphate (didodecanoyl, n-C12:0) | cytosol | 2.7.8.5 | g.353.peg.2305 | -
phosphatidylglycerol phosphate phosphatase (n-C14:0) | H2O + Phosphatidylglycerophosphate (didodecanoyl, n-C12:0) -> Phosphatidylglycerol (didodecanoyl, n-C12:0) + phosphate | cytosol | 3.1.3.27 | g.353.peg.4369 | -
Phosphatidylserine syntase (n-C12:0) | CDP-1,2-didodecanoylglycerol + L-serine -> CMP + H+ + phosphatidylserine (didodecanoyl, n-C12:0) | cytosol | 2.7.8.8 | g.353.peg.1806 or g.353.peg.4143 | -
Phosphatidylserine decarboxylase (n-C12:0) | H+ + phosphatidylserine (didodecanoyl, n-C12:0) -> CO2 + phosphatidylethanolamine (didodecanoyl, n-C12:0) | cytosol | 4.1.1.65 | g.353.peg.1280 | -
Lysophospholipase L1 (2-acylglycerophosphotidate, n-C12:0) | 1-acyl-sn-glycerol 3-phosphate(2-) + H2O -> laurate + Glycerol 3-phosphate + H+ | cytosol | - | g.353.peg.4548 or g.353.peg.4037 | -
glycerol-3-phosphate acyltransferase (C14:0) | Glycerol 3-phosphate + Myristoyl-ACP (n-C14:0ACP) -> 1-tetradecanoyl-sn-glycerol 3-phosphate + acyl carrier protein | cytosol | 2.3.1.15 | g.353.peg.955 or (g.353.peg.3945 and g.353.peg.3426) | -
1-tetradecanoyl-sn-glycerol 3-phosphate O-acyltransferase (n-C14:0) | 1-tetradecanoyl-sn-glycerol 3-phosphate + Myristoyl-ACP (n-C14:0ACP) -> acyl carrier protein + 1,2-ditetradecanoyl-sn-glycerol 3-phosphate | cytosol | 2.3.1.51 | g.353.peg.818 or g.353.peg.663 or g.353.peg.5138 | -
Lysophospholipase L1 (2-acylglycerophosphotidate, n-C14:0) | 1-tetradecanoyl-sn-glycerol 3-phosphate + H2O -> Glycerol 3-phosphate + H+ + tetradecanoate (n-C14:0) | cytosol | - | g.353.peg.4548 or g.353.peg.4037 | -
glycerol-3-phosphate acyltransferase (C14:1) | Glycerol 3-phosphate + cis-tetradec-7-enoyl-[acyl-carrier protein] (n-C14:1) -> 1-tetradec-7-enoyl-sn-glycerol 3-phosphate + acyl carrier protein | cytosol | 2.3.1.15 | g.353.peg.955 or (g.353.peg.3426 and g.353.peg.3945) | -
1-tetradec-7-enoyl-sn-glycerol 3-phosphate O-acyltransferase (n-C14:1) | 1-tetradec-7-enoyl-sn-glycerol 3-phosphate + cis-tetradec-7-enoyl-[acyl-carrier protein] (n-C14:1) -> acyl carrier protein + 1,2-ditetradec-7-enoyl-sn-glycerol 3-phosphate | cytosol | 2.3.1.51 | g.353.peg.663 or g.353.peg.818 or g.353.peg.5138 | -
CDP-diacylglycerol synthetase (n-C14:1) | CTP + H+ + 1,2-ditetradec-7-enoyl-sn-glycerol 3-phosphate -> CDP-1,2-ditetradec-7-enoylglycerol + Diphosphate | cytosol | 2.7.7.41 | g.353.peg.693 | -
Phosphatidylglycerol synthase (n-C14:1) | CDP-1,2-ditetradec-7-enoylglycerol + Glycerol 3-phosphate -> CMP + H+ + Phosphatidylglycerophosphate (ditetradec-7-enoyl, n-C14:1) | cytosol | - | g.353.peg.2305 | -
phosphatidylglycerol phosphate phosphatase (n-C14:1) | H2O + Phosphatidylglycerophosphate (ditetradec-7-enoyl, n-C14:1) -> Phosphatidylglycerol (ditetradec-7-enoyl, n-C14:1) + phosphate | cytosol | - | g.353.peg.4369 | -
Phosphatidylserine syntase (n-C14:1) | CDP-1,2-ditetradec-7-enoylglycerol + L-serine -> CMP + H+ + phosphatidylserine (ditetradec-7-enoyl, n-C14:1) | cytosol | - | g.353.peg.4143 or g.353.peg.1806 | -
Phosphatidylserine decarboxylase (n-C14:1) | H+ + phosphatidylserine (ditetradec-7-enoyl, n-C14:1) -> CO2 + phosphatidylethanolamine (ditetradec-7-enoyl, n-C14:1) | cytosol | - | g.353.peg.1280 | -
Lysophospholipase L1 (2-acylglycerophosphotidate, n-C14:1) | 1-tetradec-7-enoyl-sn-glycerol 3-phosphate + H2O -> Glycerol 3-phosphate + H+ + tetradecenoate (n-C14:1) | cytosol | - | g.353.peg.4548 or g.353.peg.4037 | -
glycerol-3-phosphate acyltransferase (C16:0) | Glycerol 3-phosphate + Palmitoyl-ACP (n-C16:0ACP) -> 1-hexadecanoyl-sn-glycerol 3-phosphate + acyl carrier protein | cytosol | 2.3.1.15 | g.353.peg.955 or (g.353.peg.3945 and g.353.peg.3426) | -
palmitoyl-1-acylglycerol-3-phosphate O-acyltransferase | 1-hexadecanoyl-sn-glycerol 3-phosphate + Palmitoyl-CoA (n-C16:0CoA) -> CoA + 1,2-dihexadecanoyl-sn-glycerol 3-phosphate | cytosol | - | g.353.peg.5138 or g.353.peg.663 or g.353.peg.818 | -
CDP-diacylglycerol synthetase (n-C16:0) | CTP + H+ + 1,2-dihexadecanoyl-sn-glycerol 3-phosphate -> CDP-1,2-dihexadecanoylglycerol + Diphosphate | cytosol | 2.7.7.41 | g.353.peg.693 | -
Phosphatidylglycerol synthase (n-C16:0) | CDP-1,2-dihexadecanoylglycerol + Glycerol 3-phosphate -> CMP + H+ + Phosphatidylglycerophosphate (dihexadecanoyl, n-C16:0) | cytosol | 2.7.8.5 | g.353.peg.2305 | -
phosphatidylglycerol phosphate phosphatase (n-C16:0) | H2O + Phosphatidylglycerophosphate (dihexadecanoyl, n-C16:0) -> Phosphatidylglycerol (dihexadecanoyl, n-C16:0) + phosphate | cytosol | 3.1.3.27 | g.353.peg.4369 | -
Phosphatidylserine syntase (n-C16:0) | CDP-1,2-dihexadecanoylglycerol + L-serine -> CMP + H+ + phosphatidylserine (dihexadecanoyl, n-C16:0) | cytosol | 2.7.8.8 | g.353.peg.1806 or g.353.peg.4143 | -
Phosphatidylserine decarboxylase (n-C16:0) | H+ + phosphatidylserine (dihexadecanoyl, n-C16:0) -> CO2 + phosphatidylethanolamine (dihexadecanoyl, n-C16:0) | cytosol | 4.1.1.65 | g.353.peg.1280 | -
1-hexadecanoyl-sn-glycerol 3-phosphate O-acyltransferase (n-C16:0) | 1-hexadecanoyl-sn-glycerol 3-phosphate + Palmitoyl-ACP (n-C16:0ACP) -> acyl carrier protein + 1,2-dihexadecanoyl-sn-glycerol 3-phosphate | cytosol | 2.3.1.51 | g.353.peg.5138 or g.353.peg.818 or g.353.peg.663 | -
Lysophospholipase L1 (2-acylglycerophosphotidate, n-C16:0) | 1-hexadecanoyl-sn-glycerol 3-phosphate + H2O -> Glycerol 3-phosphate + H+ + Hexadecanoate (n-C16:0) | cytosol | - | g.353.peg.4037 or g.353.peg.4548 | -
glycerol-3-phosphate acyltransferase (C16:1) | Glycerol 3-phosphate + cis-hexadec-9-enoyl-[acyl-carrier protein] (n-C16:1) -> 1-hexadec-9-enoyl-sn-glycerol 3-phosphate + acyl carrier protein | cytosol | 2.3.1.15 | g.353.peg.955 or (g.353.peg.3426 and g.353.peg.3945) | -
1-hexadec-7-enoyl-sn-glycerol 3-phosphate O-acyltransferase (n-C16:1) | 1-hexadec-9-enoyl-sn-glycerol 3-phosphate + cis-hexadec-9-enoyl-[acyl-carrier protein] (n-C16:1) -> acyl carrier protein + 1,2-dihexadec-9-enoyl-sn-glycerol 3-phosphate | cytosol | 2.3.1.51 | g.353.peg.5138 or g.353.peg.818 or g.353.peg.663 | -
CDP-diacylglycerol synthetase (n-C16:1) | CTP + H+ + 1,2-dihexadec-9-enoyl-sn-glycerol 3-phosphate -> CDP-1,2-dihexadec-9-enoylglycerol + Diphosphate | cytosol | 2.7.7.41 | g.353.peg.693 | -
Phosphatidylglycerol synthase (n-C16:1) | CDP-1,2-dihexadec-9-enoylglycerol + Glycerol 3-phosphate -> CMP + H+ + Phosphatidylglycerophosphate (dihexadec-9-enoyl, n-C16:1) | cytosol | 2.7.8.5 | g.353.peg.2305 | -
phosphatidylglycerol phosphate phosphatase (n-C16:1) | H2O + Phosphatidylglycerophosphate (dihexadec-9-enoyl, n-C16:1) -> Phosphatidylglycerol (dihexadec-9-enoyl, n-C16:1) + phosphate | cytosol | 3.1.3.27 | g.353.peg.4369 | -
Phosphatidylserine syntase (n-C16:1) | CDP-1,2-dihexadec-9-enoylglycerol + L-serine -> CMP + H+ + phosphatidylserine (dihexadec-9-enoyl, n-C16:1) | cytosol | 2.7.8.8 | g.353.peg.4143 or g.353.peg.1806 | -
Phosphatidylserine decarboxylase (n-C16:1) | H+ + phosphatidylserine (dihexadec-9-enoyl, n-C16:1) -> CO2 + phosphatidylethanolamine (dihexadec-9enoyl, n-C16:1) | cytosol | 4.1.1.65 | g.353.peg.1280 | -
Lysophospholipase L1 (2-acylglycerophosphotidate, n-C16:1) | 1-hexadec-9-enoyl-sn-glycerol 3-phosphate + H2O -> Glycerol 3-phosphate + H+ + Hexadecenoate (n-C16:1) | cytosol | - | g.353.peg.4037 or g.353.peg.4548 | -
glycerol-3-phosphate acyltransferase (C18:0) | Glycerol 3-phosphate + Octadecanoyl-ACP (n-C18:0ACP) -> 1-octadecanoyl-sn-glycerol 3-phosphate + acyl carrier protein | cytosol | 2.3.1.15 | g.353.peg.955 or (g.353.peg.3945 and g.353.peg.3426) | -
stearoyl-1-acylglycerol-3-phosphate O-acyltransferase | 1-octadecanoyl-sn-glycerol 3-phosphate + Stearoyl-CoA (n-C18:0CoA) -> CoA + 1,2-dioctadecanoyl-sn-glycerol 3-phosphate | cytosol | - | g.353.peg.818 or g.353.peg.663 or g.353.peg.5138 | -
CDP-diacylglycerol synthetase (n-C18:0) | CTP + H+ + 1,2-dioctadecanoyl-sn-glycerol 3-phosphate -> CDP-1,2-dioctadecanoylglycerol + Diphosphate | cytosol | 2.7.7.41 | g.353.peg.693 | -
Phosphatidylglycerol synthase (n-C18:0) | CDP-1,2-dioctadecanoylglycerol + Glycerol 3-phosphate -> CMP + H+ + Phosphatidylglycerophosphate (dioctadecanoyl, n-C18:0) | cytosol | 2.7.8.5 | g.353.peg.2305 | -
phosphatidylglycerol phosphate phosphatase (n-C18:0) | H2O + Phosphatidylglycerophosphate (dioctadecanoyl, n-C18:0) -> Phosphatidylglycerol (dioctadecanoyl, n-C18:0) + phosphate | cytosol | 3.1.3.27 | g.353.peg.4369 | -
Phosphatidylserine syntase (n-C18:0) | CDP-1,2-dioctadecanoylglycerol + L-serine -> CMP + H+ + phosphatidylserine (dioctadecanoyl, n-C18:0) | cytosol | 2.7.8.8 | g.353.peg.4143 or g.353.peg.1806 | -
Phosphatidylserine decarboxylase (n-C18:0) | H+ + phosphatidylserine (dioctadecanoyl, n-C18:0) -> CO2 + phosphatidylethanolamine (dioctadecanoyl, n-C18:0) | cytosol | 4.1.1.65 | g.353.peg.1280 | -
1-octadecanoyl-sn-glycerol 3-phosphate O-acyltransferase (n-C18:0) | 1-octadecanoyl-sn-glycerol 3-phosphate + Octadecanoyl-ACP (n-C18:0ACP) -> acyl carrier protein + 1,2-dioctadecanoyl-sn-glycerol 3-phosphate | cytosol | 2.3.1.51 | g.353.peg.5138 or g.353.peg.663 or g.353.peg.818 | -
Lysophospholipase L1 (2-acylglycerophosphotidate, n-C18:0) | 1-octadecanoyl-sn-glycerol 3-phosphate + H2O -> Glycerol 3-phosphate + H+ + octadecanoate (n-C18:0) | cytosol | - | g.353.peg.4548 or g.353.peg.4037 | -
glycerol-3-phosphate acyltransferase (C18:1) | Glycerol 3-phosphate + cis-octadec-11-enoyl-[acyl-carrier protein] (n-C18:1) -> 1-octadec-11-enoyl-sn-glycerol 3-phosphate + acyl carrier protein | cytosol | 2.3.1.15 | g.353.peg.955 or (g.353.peg.3426 and g.353.peg.3945) | -
1-octadec-7-enoyl-sn-glycerol 3-phosphate O-acyltransferase (n-C18:1) | 1-octadec-11-enoyl-sn-glycerol 3-phosphate + cis-octadec-11-enoyl-[acyl-carrier protein] (n-C18:1) -> acyl carrier protein + 1,2-dioctadec-11-enoyl-sn-glycerol 3-phosphate | cytosol | 2.3.1.51 | g.353.peg.5138 or g.353.peg.663 or g.353.peg.818 | -
CDP-diacylglycerol synthetase (n-C18:1) | CTP + H+ + 1,2-dioctadec-11-enoyl-sn-glycerol 3-phosphate -> CDP-1,2-dioctadec-11-enoylglycerol + Diphosphate | cytosol | 2.7.7.41 | g.353.peg.693 | -
Phosphatidylglycerol synthase (n-C18:1) | CDP-1,2-dioctadec-11-enoylglycerol + Glycerol 3-phosphate -> CMP + H+ + Phosphatidylglycerophosphate (dioctadec-11-enoyl, n-C18:1) | cytosol | 2.7.8.5 | g.353.peg.2305 | -
phosphatidylglycerol phosphate phosphatase (n-C18:1) | H2O + Phosphatidylglycerophosphate (dioctadec-11-enoyl, n-C18:1) -> Phosphatidylglycerol (dioctadec-11-enoyl, n-C18:1) + phosphate | cytosol | 3.1.3.27 | g.353.peg.4369 | -
Phosphatidylserine syntase (n-C18:1) | CDP-1,2-dioctadec-11-enoylglycerol + L-serine -> CMP + H+ + phosphatidylserine (dioctadec-11-enoyl, n-C18:1) | cytosol | 2.7.8.8 | g.353.peg.1806 or g.353.peg.4143 | -
Phosphatidylserine decarboxylase (n-C18:1) | H+ + phosphatidylserine (dioctadec-11-enoyl, n-C18:1) -> CO2 + phosphatidylethanolamine (dioctadec-11-enoyl, n-C18:1) | cytosol | 4.1.1.65 | g.353.peg.1280 | -
Lysophospholipase L1 (2-acylglycerophosphotidate, n-C18:1) | 1-octadec-11-enoyl-sn-glycerol 3-phosphate + H2O -> Glycerol 3-phosphate + H+ + octadecenoate (n-C18:1) | cytosol | - | g.353.peg.4037 or g.353.peg.4548 | -
anteisopentadecanoyl-glycerol-3-phosphate O-acyltransferase | fa4coa,Anteiso-C15:0 CoA Anteisopentadecanoyl-CoA + Glycerol 3-phosphate + H+ -> 1-anteisopentadecanoyl-sn-glycerol 3-phosphate (12-methyl-tetradecanoyl, anteiso-C15) + CoA | cytosol | - | g.353.peg.955 or (g.353.peg.3426 and g.353.peg.3945) | -
anteisopentadecanoyl-1-acylglycerol-3-phosphate O-acyltransferase | 1-anteisopentadecanoyl-sn-glycerol 3-phosphate (12-methyl-tetradecanoyl, anteiso-C15) + fa4coa,Anteiso-C15:0 CoA Anteisopentadecanoyl-CoA -> CoA + H+ + 1,2-dianteisopentadecanoyl-sn-glycerol 3-phosphate (12-methyl-tetradecanoyl, anteiso-C15) | cytosol | - | g.353.peg.818 or g.353.peg.663 or g.353.peg.5138 | -
anteisopentadecanoyl-phosphatidate cytidylyltransferase | CTP + H+ + 1,2-dianteisopentadecanoyl-sn-glycerol 3-phosphate (12-methyl-tetradecanoyl, anteiso-C15) -> CDP-1,2-dianteisopentadecanoylglycerol (12-methyl-tetradecanoyl, anteiso-C15) + Diphosphate | cytosol | - | g.353.peg.693 | -
anteisopentadecanoyl-CDPdiacylglycerolsn-glycerol-3-phosphate 3-phosphatidyltransferase | CDP-1,2-dianteisopentadecanoylglycerol (12-methyl-tetradecanoyl, anteiso-C15) + Glycerol 3-phosphate -> CMP + H+ + Phosphatidylglycerophosphate (12-methyl-tetradecanoyl, anteiso-C15) | cytosol | - | g.353.peg.2305 | -
anteisopentadecanoyl-Phosphatidylglycerophosphate phosphohydrolase | H2O + Phosphatidylglycerophosphate (12-methyl-tetradecanoyl, anteiso-C15) -> Phosphatidylglycerol (12-methyl-tetradecanoyl, anteiso-C15) + phosphate | cytosol | - | g.353.peg.4369 | -
anteisopentadecanoyl-CDPdiacylglycerol-serine O-phosphatidyltransferase | CDP-1,2-dianteisopentadecanoylglycerol (12-methyl-tetradecanoyl, anteiso-C15) + L-serine -> CMP + H+ + Phosphatidylserine (12-methyl-tetradecanoyl, anteiso-C15) | cytosol | - | g.353.peg.1806 or g.353.peg.4143 | -
anteisopentadecanoyl-phosphatidylserine decarboxylase | H+ + Phosphatidylserine (12-methyl-tetradecanoyl, anteiso-C15) -> CO2 + Phosphatidylethanolamine (12-methyl-tetradecanoyl, anteiso-C15) | cytosol | - | g.353.peg.1280 | -
anteisoheptadecanoyl-glycerol-3-phosphate O-acyltransferase | fa12coa,Anteiso-C17:0 CoA Anteisoheptadecanoyl-CoA + Glycerol 3-phosphate -> 1-anteisoheptadecanoyl-sn-glycerol 3-phosphate (14-methyl-hexadecanoyl, anteiso-C17) + CoA | cytosol | - | g.353.peg.955 or (g.353.peg.3945 and g.353.peg.3426) | -
anteisoheptadecanoyl-1-acylglycerol-3-phosphate O-acyltransferase | 1-anteisoheptadecanoyl-sn-glycerol 3-phosphate (14-methyl-hexadecanoyl, anteiso-C17) + fa12coa,Anteiso-C17:0 CoA Anteisoheptadecanoyl-CoA -> CoA + 1,2-dianteisoheptadecanoyl-sn-glycerol 3-phosphate (14-methyl-hexadecanoyl, anteiso-C17) | cytosol | - | g.353.peg.5138 or g.353.peg.818 or g.353.peg.663 | -
anteisoheptadecanoyl-phosphatidate cytidylyltransferase | CTP + H+ + 1,2-dianteisoheptadecanoyl-sn-glycerol 3-phosphate (14-methyl-hexadecanoyl, anteiso-C17) -> CDP-1,2-dianteisoheptadecanoylglycerol (14-methyl-hexadecanoyl, anteiso-C17) + Diphosphate | cytosol | - | g.353.peg.693 | -
anteisoheptadecanoyl-CDPdiacylglycerolsn-glycerol-3-phosphate 3-phosphatidyltransferase | CDP-1,2-dianteisoheptadecanoylglycerol (14-methyl-hexadecanoyl, anteiso-C17) + Glycerol 3-phosphate -> CMP + H+ + Phosphatidylglycerophosphate (14-methyl-hexadecanoyl, anteiso-C17) | cytosol | - | g.353.peg.2305 | -
anteisoheptadecanoyl-Phosphatidylglycerophosphate phosphohydrolase | H2O + Phosphatidylglycerophosphate (14-methyl-hexadecanoyl, anteiso-C17) -> Phosphatidylglycerol (14-methyl-hexadecanoyl, anteiso-C17) + phosphate | cytosol | - | g.353.peg.4369 | -